Biosynthesis of secondary metabolites - Piliocolobus tephrosceles (Ugandan red Colobus) (part 2 of 3)
KEGG pathway pteh01110
Organism: Piliocolobus tephrosceles (Ugandan red Colobus) (Eukaryotes > Animals > Mammals > Primates)
Projected from a reference pathway through KEGG orthologs, so not all of it need apply to this organism.

Further reactions:
Oxaloacetate <=> Phosphoenolpyruvate. GTP + Oxaloacetate <=> GDP + Phosphoenolpyruvate + CO2 (R00431, EC 4.1.1.32). Catalysed by phosphoenolpyruvate carboxykinase (GTP): PCK2 (111552909), PCK1 (111555669).
Oxaloacetate <=> Phosphoenolpyruvate. ITP + Oxaloacetate <=> IDP + Phosphoenolpyruvate + CO2 (R00726, EC 4.1.1.32). Catalysed by phosphoenolpyruvate carboxykinase (GTP): PCK2, PCK1.
Sinapyl alcohol <=> Syringyl lignin (R03919, EC 1.11.1.7). Catalysed by peroxiredoxin 6: PRDX6 (111539348).
3,4-Dihydroxy-L-phenylalanine <=> Dopamine. 3,4-Dihydroxy-L-phenylalanine <=> Dopamine + CO2 (R02080, EC 4.1.1.28). Catalysed by aromatic-L-amino-acid/L-tryptophan decarboxylase: DDC.
Dopamine <=> 3,4-Dihydroxyphenylacetaldehyde. Dopamine + H2O + Oxygen <=> 3,4-Dihydroxyphenylacetaldehyde + Ammonia + Hydrogen peroxide (R04300, EC 1.4.3.21, 1.4.3.4). Catalysed by monoamine oxidase: 111536409, MAOB (111536420); primary-amine oxidase: AOC3 (111534130), AOC2 (111537345).
L-Tyrosine <=> 3-(4-Hydroxyphenyl)pyruvate. L-Tyrosine + H2O + Oxygen <=> 3-(4-Hydroxyphenyl)pyruvate + Ammonia + Hydrogen peroxide (R00729, EC 1.4.3.2). Catalysed by L-amino-acid oxidase: IL4I1 (111520078).
L-Tyrosine <=> 3,4-Dihydroxy-L-phenylalanine. L-Tyrosine + Oxygen <=> 3,4-Dihydroxy-L-phenylalanine + H2O (R00731, EC 1.14.18.1). Catalysed by tyrosinase: TYR (111540685).
L-Tyrosine <=> 3-(4-Hydroxyphenyl)pyruvate. L-Tyrosine + 2-Oxoglutarate <=> 3-(4-Hydroxyphenyl)pyruvate + L-Glutamate (R00734, EC 2.6.1.1, 2.6.1.5). Catalysed by tyrosine aminotransferase: TAT; aspartate aminotransferase, cytoplasmic: GOT1, GOT1L1; aspartate aminotransferase, mitochondrial: 111533313, GOT2.
L-Tyrosine <=> Tyramine. L-Tyrosine <=> Tyramine + CO2 (R00736, EC 4.1.1.28). Catalysed by aromatic-L-amino-acid/L-tryptophan decarboxylase: DDC.
Tyramine <=> Dopamine. Tyramine + Oxygen + NADH + H+ <=> Dopamine + NAD+ + H2O (R02383, EC 1.14.18.1). Catalysed by tyrosinase: TYR.
L-Tyrosine <=> 3,4-Dihydroxy-L-phenylalanine. L-Tyrosine + Tetrahydrobiopterin + Oxygen <=> 3,4-Dihydroxy-L-phenylalanine + 4a-Hydroxytetrahydrobiopterin (R07212, EC 1.14.16.2). Catalysed by tyrosine 3-monooxygenase: TH (111520620).
Coniferyl alcohol <=> Guaiacyl lignin (R02596, EC 1.11.1.7). Catalysed by peroxiredoxin 6: PRDX6.
4-Coumaryl alcohol <=> p-Hydroxyphenyl lignin (R04007, EC 1.11.1.7). Catalysed by peroxiredoxin 6: PRDX6.
Dimethylallyl diphosphate <=> tRNA containing 6-isopentenyladenosine. Dimethylallyl diphosphate + tRNA adenine <=> Diphosphate + tRNA containing 6-isopentenyladenosine (R01122, EC 2.5.1.75). Catalysed by tRNA dimethylallyltransferase: TRIT1 (111548811).
Menaquinone <=> Menaquinol. Menaquinone + H+ + NADH <=> Menaquinol + NAD+ (R02964, EC 1.6.5.2). Catalysed by NAD(P)H dehydrogenase (quinone): NQO1 (111541411).
Menaquinol <=> 2,3-Epoxymenaquinone. 2,3-Epoxymenaquinone + Gla protein + H2O <=> Menaquinol + Gla protein precursor + CO2 + Oxygen (R09991, EC 4.1.1.90). Catalysed by vitamin K-dependent gamma-carboxylase: GGCX (111551132).
Menaquinone <=> 2,3-Epoxymenaquinone. 2,3-Epoxymenaquinone + Dithiothreitol <=> Menaquinone + Oxidized dithiothreitol + H2O (R09992, EC 1.17.4.4). Catalysed by vitamin-K-epoxide reductase (warfarin-sensitive): VKORC1 (111525670), 111530454, 111535958, 113219667.
Phylloquinol <=> Phylloquinone. Phylloquinone + NADH + H+ <=> Phylloquinol + NAD+ (R03816, EC 1.6.5.2). Catalysed by NAD(P)H dehydrogenase (quinone): NQO1.
Phylloquinone <=> Vitamin K1 epoxide. Phylloquinone + Oxidized dithiothreitol + H2O <=> Vitamin K1 epoxide + Dithiothreitol (R03511, EC 1.17.4.4). Catalysed by vitamin-K-epoxide reductase (warfarin-sensitive): VKORC1, 111530454, 111535958, 113219667.
Phylloquinol <=> Vitamin K1 epoxide. Gla protein + Vitamin K1 epoxide + H2O <=> Gla protein precursor + Phylloquinol + CO2 + Oxygen (R05144, EC 4.1.1.90). Catalysed by vitamin K-dependent gamma-carboxylase: GGCX.
L-Histidine <=> Histamine. L-Histidine <=> Histamine + CO2 (R01167, EC 4.1.1.22). Catalysed by histidine decarboxylase: HDC (111552806).
2-Oxoglutarate <=> Succinyl-CoA. 2-Oxoglutarate + CoA + NAD+ <=> Succinyl-CoA + CO2 + NADH + H+ (R08549, EC 1.2.1.105). Catalysed by 2-oxoglutarate dehydrogenase E1 component: OGDH (111552314), OGDHL (111554536); dihydrolipoyl dehydrogenase: DLD; 2-oxoglutarate dehydrogenase E2 component (dihydrolipoamide succinyltransferase): DLST (111520963).
L-Glutamate <=> L-Glutamyl 5-phosphate. ATP + L-Glutamate <=> ADP + L-Glutamyl 5-phosphate (R00239, EC 2.7.2.11). Catalysed by delta-1-pyrroline-5-carboxylate synthetase: ALDH18A1 (111538731).
L-Glutamate <=> N-Acetyl-L-glutamate. Acetyl-CoA + L-Glutamate <=> CoA + N-Acetyl-L-glutamate (R00259, EC 2.3.1.1). Catalysed by N-acetylglutamate synthase: NAGS (111525804).
Uroporphyrinogen I <=> Coproporphyrinogen I. Uroporphyrinogen I <=> Coproporphyrinogen I + 4 CO2 (R04972, EC 4.1.1.37). Catalysed by uroporphyrinogen decarboxylase: UROD.
Coproporphyrinogen III <=> Coproporphyrin III. Coproporphyrinogen III + 3 Oxygen <=> Coproporphyrin III + 3 Hydrogen peroxide (R04178, EC 1.3.3.15). Catalysed by protoporphyrinogen/coproporphyrinogen III oxidase: PPOX.
Heme <=> Biliverdin. Heme + 3 [Reduced NADPH---hemoprotein reductase] + 3 Oxygen <=> Biliverdin + CO + Fe2+ + 3 [Oxidized NADPH---hemoprotein reductase] + 3 H2O (R00311, EC 1.14.14.18). Catalysed by heme oxygenase 1: HMOX1 (111549064); heme oxygenase 2: HMOX2 (111551702).
Heme <=> Heme O. Heme + H2O + trans,trans-Farnesyl diphosphate <=> Heme O + Diphosphate (R07411, EC 2.5.1.141). Catalysed by heme o synthase: COX10 (111523483).
Heme O <=> Heme A. Heme O + H2O + 2 Acceptor <=> Heme A + 2 Reduced acceptor (R07412, EC 1.17.99.9). Catalysed by heme a synthase: COX15 (111538788).
3-Phospho-D-glycerate <=> 3-Phospho-D-glyceroyl phosphate. ATP + 3-Phospho-D-glycerate <=> ADP + 3-Phospho-D-glyceroyl phosphate (R01512, EC 2.7.2.3). Catalysed by phosphoglycerate kinase: PGK1 (111536062), PGK2 (111543127).
3-Phospho-D-glycerate <=> 3-Phosphonooxypyruvate. 3-Phospho-D-glycerate + NAD+ <=> 3-Phosphonooxypyruvate + NADH + H+ (R01513, EC 1.1.1.95). Catalysed by D-3-phosphoglycerate dehydrogenase / 2-oxoglutarate reductase: 111543511, PHGDH (111549559).
L-Serine <=> Pyruvate. L-Serine <=> Pyruvate + Ammonia (R00220, EC 4.3.1.17, 4.3.1.19). Catalysed by L-serine/L-threonine ammonia-lyase: SDS (111537360), SDSL (111542005).
L-Serine <=> O-Phospho-L-serine. O-Phospho-L-serine + H2O <=> L-Serine + Orthophosphate (R00582, EC 3.1.3.3). Catalysed by phosphoserine phosphatase: PSPH (111528015).
O-Phospho-L-serine <=> 3-Phosphonooxypyruvate. O-Phospho-L-serine + 2-Oxoglutarate <=> 3-Phosphonooxypyruvate + L-Glutamate (R04173, EC 2.6.1.52). Catalysed by phosphoserine aminotransferase: PSAT1 (111543376).
L-Serine <=> L-Cysteine. L-Serine + Hydrogen sulfide <=> L-Cysteine + H2O (R00891, EC 4.2.1.22). Catalysed by cystathionine beta-synthase: CBS (111526481).
L-Serine <=> L-Cystathionine. L-Serine + L-Homocysteine <=> L-Cystathionine + H2O (R01290, EC 4.2.1.22). Catalysed by cystathionine beta-synthase: CBS.
L-Cystathionine <=> L-Cysteine. L-Cystathionine + H2O <=> L-Cysteine + Ammonia + 2-Oxobutanoate (R01001, EC 4.4.1.1). Catalysed by cystathionine gamma-lyase: CTH (111540894).
L-Cystathionine <=> L-Homocysteine. L-Cystathionine + H2O <=> L-Homocysteine + Ammonia + Pyruvate (R01286, EC 4.4.1.13). Catalysed by kynurenine---oxoglutarate transaminase / cysteine-S-conjugate beta-lyase / glutamine---phenylpyruvate transaminase: KYAT3 (111540055), KYAT1 (111545867).
L-Homocysteine <=> L-Methionine. 5-Methyltetrahydrofolate + L-Homocysteine <=> Tetrahydrofolate + L-Methionine (R00946, EC 2.1.1.13). Catalysed by 5-methyltetrahydrofolate--homocysteine methyltransferase: MTR (111545232).
2-Oxo-5-methylthiopentanoic acid <=> Homomethionine. 2-Oxo-5-methylthiopentanoic acid + L-Amino acid <=> Homomethionine + 2-Oxo acid (R08622, EC 2.6.1.-). Catalysed by branched-chain amino acid aminotransferase: 111537667, BCAT1, 111556090.
L-Homocysteine <=> L-Methionine. Betaine + L-Homocysteine <=> N,N-Dimethylglycine + L-Methionine (R02821, EC 2.1.1.5). Catalysed by betaine-homocysteine S-methyltransferase: BHMT (111544428).
L-Homocysteine <=> L-Methionine. S-Methyl-L-methionine + L-Homocysteine <=> 2 L-Methionine (R11063, EC 2.1.1.10). Catalysed by homocysteine S-methyltransferase: BHMT2 (111544487).
D-Glycerate <=> 2-Phospho-D-glycerate. D-Glycerate + ATP <=> 2-Phospho-D-glycerate + ADP (R08572, EC 2.7.1.165). Catalysed by glycerate 2-kinase: GLYCTK (111528752).
2-Phospho-D-glycerate <=> Phosphoenolpyruvate. 2-Phospho-D-glycerate <=> Phosphoenolpyruvate + H2O (R00658, EC 4.2.1.11). Catalysed by enolase 1/2/3: ENO3 (111521345), ENO1 (111544635), ENO2 (111555915); enolase 4: ENO4 (111550749).
2-Phospho-D-glycerate <=> 3-Phospho-D-glycerate (R01518, EC 5.4.2.11). Catalysed by 2,3-bisphosphoglycerate-dependent phosphoglycerate mutase: 111525727, 111536396, 111536793, PGAM1 (111538757), 111541598, 111548475, PGAM2 (111552306); bisphosphoglycerate/phosphoglycerate mutase: BPGM (111524783).
Ammonia <=> L-Glutamine. L-Glutamine + H2O <=> L-Glutamate + Ammonia (R00256, EC 3.5.1.2, 6.3.5.5). Catalysed by glutaminase: 111541840, GLS (111546355); carbamoyl-phosphate synthase / aspartate carbamoyltransferase / dihydroorotase: CAD.
L-Proline <=> (S)-1-Pyrroline-5-carboxylate. L-Proline + NAD+ <=> (S)-1-Pyrroline-5-carboxylate + NADH + H+ (R01248, EC 1.5.1.2). Catalysed by pyrroline-5-carboxylate reductase: PYCR3 (111534915), PYCR2 (111537080), PYCR1 (111542283).
L-Proline <=> (S)-1-Pyrroline-5-carboxylate. L-Proline + NADP+ <=> (S)-1-Pyrroline-5-carboxylate + NADPH + H+ (R01251, EC 1.5.1.2). Catalysed by pyrroline-5-carboxylate reductase: PYCR3, PYCR2, PYCR1.
ATP + Glycerol <=> ADP + sn-Glycerol 3-phosphate (R00847, EC 2.7.1.30). Catalysed by glycerol kinase: GK (111536587), GK2 (111549381), GK3 (111553611).
ATP + Glycerone <=> ADP + Glycerone phosphate (R01011, EC 2.7.1.29). Catalysed by triose/dihydroxyacetone kinase / FAD-AMP lyase (cyclizing): TKFC (111524304).
ADP <=> ATP. ATP + H2O <=> ADP + Orthophosphate (R00086, EC 3.6.1.5, 3.6.1.-). Catalysed by adenosinetriphosphatase: ENTPD2 (111553037); apyrase: ENTPD1 (111538733), ENTPD8 (111553095), ENTPD3 (111555533).
ATP + 1-Acylglycerol <=> ADP + 1-Acyl-sn-glycerol 3-phosphate (R02757, EC 2.7.1.94). Catalysed by acylglycerol kinase: AGK (111521555).
Links 1-Acylglycerol and Glycerol. 1-Acylglycerol + H2O <=> Glycerol + Fatty acid (R01351, EC 3.1.1.23). Catalysed by acylglycerol lipase: MGLL (111544847); abhydrolase domain-containing protein 16A: ABHD16A (111523922).
Links Glycerol and D-Glyceraldehyde. Glycerol + NAD+ <=> D-Glyceraldehyde + NADH + H+ (R01036, EC 1.1.1.21). Catalysed by aldehyde reductase: 111524773, 111539835, 113223625.
Links D-Glyceraldehyde and D-Glycerate. D-Glyceraldehyde + NAD+ + H2O <=> D-Glycerate + NADH + H+ (R01752, EC 1.2.1.3). Catalysed by aldehyde dehydrogenase (NAD+): ALDH3A2, ALDH1B1, ALDH2; aldehyde dehydrogenase family 9 member A1: ALDH9A1; aldehyde dehydrogenase family 7 member A1: ALDH7A1.
Links Glycerol and Triacylglycerol. Glycerol + Fatty acid <=> Triacylglycerol (R01350, EC 3.1.1.34). Catalysed by lipoprotein lipase: LPL (111545664).
Links Triacylglycerol and 1,2-Diacyl-sn-glycerol. Triacylglycerol + H2O <=> 1,2-Diacyl-sn-glycerol + Fatty acid (R02250, EC 3.1.1.3). Catalysed by bile salt-stimulated lipase: CEL (111523974); patatin-like phospholipase domain-containing protein 3: PNPLA3 (111549125); pancreatic triacylglycerol lipase: PNLIP (111550761); pancreatic lipase-related protein 1: PNLIPRP1 (111550792); pancreatic lipase-related protein 2: 111550759; pancreatic lipase-related protein 3: PNLIPRP3 (111550805); gastric triacylglycerol lipase: LIPF (111551315); patatin-like phospholipase domain-containing protein 2: PNPLA2 (111520551); hepatic triacylglycerol lipase: LIPC (111553675); endothelial lipase: LIPG (111539578).
1,2-Diacyl-sn-glycerol <=> Phosphatidate. Phosphatidate + H2O <=> 1,2-Diacyl-sn-glycerol + Orthophosphate (R02239, EC 3.1.3.4). Catalysed by phospholipid phosphatase: PLPP3 (111523286), PLPP2 (111528880), 111533512, PLPP1 (111541632); phosphatidate phosphatase LPIN: LPIN1 (111532065), LPIN3 (111553270), LPIN2 (111553515); diacylglycerol diphosphate phosphatase / phosphatidate phosphatase: PLPP5 (111544125), PLPP4 (111550791).
Phosphatidylserine <=> Phosphatidylethanolamine. Phosphatidylserine <=> Phosphatidylethanolamine + CO2 (R02055, EC 4.1.1.65). Catalysed by phosphatidylserine decarboxylase: PISD (111521824).
Phosphatidylethanolamine <=> Phosphatidate. Phosphatidylethanolamine + H2O <=> Ethanolamine + Phosphatidate (R02051, EC 3.1.4.4). Catalysed by phospholipase D1/2: PLD2 (111521351), PLD1 (111543478); phospholipase D3/4: PLD4 (111538342), PLD3 (111553956).
Phosphatidate <=> CDP-diacylglycerol. CTP + Phosphatidate <=> Diphosphate + CDP-diacylglycerol (R01799, EC 2.7.7.41). Catalysed by phosphatidate cytidylyltransferase: CDS2 (111546470), CDS1 (111549403).
Phosphatidylcholine <=> Phosphatidate. Phosphatidylcholine + H2O <=> Phosphatidate + Choline (R01310, EC 3.1.4.4). Catalysed by phospholipase D1/2: PLD2, PLD1; phospholipase D3/4: PLD4, PLD3.
Phosphatidate <=> 1-Acyl-sn-glycerol 3-phosphate. Phosphatidate + CoA <=> 1-Acyl-sn-glycerol 3-phosphate + Acyl-CoA (R02241, EC 2.3.1.51). Catalysed by lysophosphatidate acyltransferase: AGPAT1 (111528960), AGPAT2 (111553058); lysocardiolipin and lysophospholipid acyltransferase: LCLAT1 (111546032); lysophospholipid acyltransferase 1/2: MBOAT2 (111531686), MBOAT1 (111541116); lysophosphatidic acid acyltransferase / lysophosphatidylinositol acyltransferase: AGPAT3 (111526604), AGPAT4 (111550307); lysophosphatidiate acyltransferase: AGPAT5 (111547378).
1,2-Diacyl-sn-glycerol <=> Phosphatidate. ATP + 1,2-Diacyl-sn-glycerol <=> ADP + Phosphatidate (R02240, EC 2.7.1.107). Catalysed by diacylglycerol kinase (ATP): DGKG (111523181), DGKD (111523756), DGKI (111524791), DGKK (111531431), DGKE (111537608), DGKQ (111539043), DGKH (111540526), DGKA (111541870), DGKZ (111544911), DGKB (111545021).
Links Triacylglycerol and 1,2-Diacyl-sn-glycerol. Triacylglycerol + CoA <=> 1,2-Diacyl-sn-glycerol + Acyl-CoA (R02251, EC 2.3.1.20). Catalysed by diacylglycerol O-acyltransferase 1: DGAT1 (111523542); diacylglycerol O-acyltransferase 2: DGAT2 (111540820); 2-acylglycerol O-acyltransferase 3: MOGAT3 (111527907).
Phosphatidylcholine <=> (9Z,12Z,15Z)-Octadecatrienoic acid. Phosphatidylcholine + H2O <=> 1-Acyl-sn-glycero-3-phosphocholine + (9Z,12Z,15Z)-Octadecatrienoic acid (R07859, EC 3.1.1.4). Catalysed by secretory phospholipase A2: PLA2G3 (111521818), PLA2G12B (111537768), PLA2G1B (111543025), PLA2G2E (111547497), PLA2G2F (111547502), PLA2G2C (111547503), PLA2G5 (111547547), PLA2G2A (111547739), PLA2G2D (111547789), PLA2G12A (111547888); phospholipase B1, membrane-associated: PLB1 (111546017); cytosolic phospholipase A2: PLA2G4C (111520161), PLA2G4E (111531132), PLA2G4B (111531141), PLA2G4D (111531158), 111534477, PLA2G4A (111536920), 113224231; calcium-independent phospholipase A2: PLA2G6 (111549021); HRAS-like suppressor 3: PLAAT2 (111522282), PLAAT3 (111522283).
Phosphatidylcholine <=> (9Z,12Z,15Z)-Octadecatrienoic acid. Phosphatidylcholine + H2O <=> 2-Acyl-sn-glycero-3-phosphocholine + (9Z,12Z,15Z)-Octadecatrienoic acid (R07860, EC 3.1.1.32). Catalysed by HRAS-like suppressor 3: PLAAT2, PLAAT3.
Phosphatidylethanolamine <=> 1,2-Diacyl-sn-glycerol. Phosphatidylethanolamine + H2O <=> 1,2-Diacyl-sn-glycerol + Ethanolamine phosphate (R02052, EC 3.1.4.62). Catalysed by sphingomyelin synthase / ceramide phosphoethanolamine synthase / phosphatidylethanolamine phospholipase C: SGMS2 (111548010), SGMS1 (111551301); ceramide phosphoethanolamine synthase / phosphatidylethanolamine phospholipase C: SAMD8 (111537826).
Phosphatidylethanolamine <=> Phosphatidyl-N-methylethanolamine. S-Adenosyl-L-methionine + Phosphatidylethanolamine <=> S-Adenosyl-L-homocysteine + Phosphatidyl-N-methylethanolamine (R02056, EC 2.1.1.17). Catalysed by phosphatidylethanolamine/phosphatidyl-N-methylethanolamine N-methyltransferase: PEMT (111526169).
Phosphatidyl-N-methylethanolamine <=> Phosphatidyl-N-dimethylethanolamine. S-Adenosyl-L-methionine + Phosphatidyl-N-methylethanolamine <=> S-Adenosyl-L-homocysteine + Phosphatidyl-N-dimethylethanolamine (R03424, EC 2.1.1.71). Catalysed by phosphatidylethanolamine/phosphatidyl-N-methylethanolamine N-methyltransferase: PEMT.
Phosphatidyl-N-dimethylethanolamine <=> Phosphatidylcholine. S-Adenosyl-L-methionine + Phosphatidyl-N-dimethylethanolamine <=> S-Adenosyl-L-homocysteine + Phosphatidylcholine (R01320, EC 2.1.1.71). Catalysed by phosphatidylethanolamine/phosphatidyl-N-methylethanolamine N-methyltransferase: PEMT.
Phosphatidylethanolamine <=> 1,2-Diacyl-sn-glycerol. CDP-ethanolamine + 1,2-Diacyl-sn-glycerol <=> CMP + Phosphatidylethanolamine (R02057, EC 2.7.8.1). Catalysed by ethanolaminephosphotransferase: SELENOI (111554463); choline/ethanolamine phosphotransferase: CEPT1 (111555995).
Phosphatidylserine <=> Phosphatidylethanolamine. Phosphatidylethanolamine + L-Serine <=> Phosphatidylserine + Ethanolamine (R07376, EC 2.7.8.29). Catalysed by phosphatidylserine synthase 2: PTDSS2 (111520627).
ADP <=> ATP. ATP + NDP <=> ADP + Nucleoside triphosphate (R00331, EC 2.7.4.6). Catalysed by nucleoside-diphosphate kinase: NME4 (111524041), NME3 (111524090), NME2 (111537587), 111537588, NME7 (111539313), NME6 (111555564); adenylate/nucleoside-diphosphate kinase: AK9 (111538563).
L-Ornithine <=> L-Glutamate 5-semialdehyde. L-Ornithine + 2-Oxoglutarate <=> L-Glutamate 5-semialdehyde + L-Glutamate (R00667, EC 2.6.1.13). Catalysed by ornithine--oxo-acid transaminase: OAT (111550742).
L-Glutamate 5-semialdehyde <=> L-Glutamyl 5-phosphate. L-Glutamate 5-semialdehyde + Orthophosphate + NADP+ <=> L-Glutamyl 5-phosphate + NADPH + H+ (R03313, EC 1.2.1.41). Catalysed by delta-1-pyrroline-5-carboxylate synthetase: ALDH18A1.
L-Ornithine <=> Putrescine. L-Ornithine <=> Putrescine + CO2 (R00670, EC 4.1.1.17). Catalysed by ornithine decarboxylase: ODC1 (111531928), 111547520.
N-Methylputrescine <=> 1-Methylpyrrolinium. N-Methylputrescine + Oxygen + H+ <=> 1-Methylpyrrolinium + Hydrogen peroxide + Ammonia (R04027, EC 1.4.3.21). Catalysed by primary-amine oxidase: AOC3, AOC2.
S-Adenosylmethioninamine + Putrescine <=> Spermidine. S-Adenosylmethioninamine + Putrescine <=> 5'-Methylthioadenosine + Spermidine (R01920, EC 2.5.1.16). Catalysed by spermidine synthase: SRM (111526324), 111531212.
sn-Glycerol 3-phosphate <=> Glycerone phosphate. sn-Glycerol 3-phosphate + NAD+ <=> Glycerone phosphate + NADH + H+ (R00842, EC 1.1.1.8). Catalysed by glycerol-3-phosphate dehydrogenase (NAD+): GPD1L (111526519), GPD1 (111542012).
sn-Glycerol 3-phosphate <=> Glycerone phosphate. sn-Glycerol 3-phosphate + FAD <=> Glycerone phosphate + FADH2 (R00848, EC 1.1.5.3). Catalysed by glycerol-3-phosphate dehydrogenase: GPD2 (111546102).
sn-Glycerol 3-phosphate <=> 1-Acyl-sn-glycerol 3-phosphate. sn-Glycerol 3-phosphate + Acyl-CoA <=> 1-Acyl-sn-glycerol 3-phosphate + CoA (R00851, EC 2.3.1.15). Catalysed by glycerol-3-phosphate O-acyltransferase 1/2: GPAM (111538898), GPAT2 (111542255); glycerol-3-phosphate O-acyltransferase 3/4: GPAT4 (111544100), GPAT3 (111549368).
D-Ribulose 5-phosphate <=> D-Xylulose 5-phosphate (R01529, EC 5.1.3.1). Catalysed by ribulose-phosphate 3-epimerase: RPE (111547964).
4-Hydroxy-3-polyprenylbenzoate <=> 3,4-Dihydroxy-5-polyprenylbenzoate. 4-Hydroxy-3-polyprenylbenzoate + 2 Reduced [2Fe-2S] ferredoxin + Oxygen + 2 H+ <=> 3,4-Dihydroxy-5-polyprenylbenzoate + 2 Oxidized [2Fe-2S] ferredoxin + H2O (R08770, EC 1.14.15.45). Catalysed by 4-hydroxy-3-polyprenylbenzoate 5-hydroxylase / 2-methoxy-6-polyprenylphenol 4-hydroxylase: COQ6 (111520724).
3,4-Dihydroxy-5-polyprenylbenzoate <=> 3-Methoxy-4-hydroxy-5-polyprenylbenzoate. 3,4-Dihydroxy-5-polyprenylbenzoate + S-Adenosyl-L-methionine <=> 3-Methoxy-4-hydroxy-5-polyprenylbenzoate + S-Adenosyl-L-homocysteine (R08771, EC 2.1.1.114). Catalysed by polyprenyldihydroxybenzoate methyltransferase / 3-demethylubiquinol 3-O-methyltransferase: COQ3 (111538514).
3-Methoxy-4-hydroxy-5-polyprenylbenzoate <=> 2-Polyprenyl-6-methoxyphenol. 3-Methoxy-4-hydroxy-5-polyprenylbenzoate <=> 2-Polyprenyl-6-methoxyphenol + CO2 (R08772, EC 4.1.1.130). Catalysed by 4-hydroxy-3-methoxy-5-polyprenylbenzoate decarboxylase: COQ4 (111545880).
2-Polyprenyl-6-methoxyphenol <=> 2-Polyprenyl-6-methoxy-1,4-benzoquinone. 2-Polyprenyl-6-methoxyphenol + Oxygen <=> 2-Polyprenyl-6-methoxy-1,4-benzoquinone + H2O (R08773, EC 1.14.13.-). Catalysed by 4-hydroxy-3-polyprenylbenzoate 5-hydroxylase / 2-methoxy-6-polyprenylphenol 4-hydroxylase: COQ6.
2-Polyprenyl-6-methoxy-1,4-benzoquinone <=> 2-Polyprenyl-3-methyl-6-methoxy-1,4-benzoquinone. 2-Polyprenyl-6-methoxy-1,4-benzoquinone + S-Adenosyl-L-methionine <=> 2-Polyprenyl-3-methyl-6-methoxy-1,4-benzoquinone + S-Adenosyl-L-homocysteine (R08774). Catalysed by 2-methoxy-6-polyprenyl-1,4-benzoquinol methylase: COQ5.
2-Polyprenyl-3-methyl-6-methoxy-1,4-benzoquinone <=> 2-Polyprenyl-3-methyl-5-hydroxy-6-methoxy-1,4-benzoquinone. 2-Polyprenyl-3-methyl-6-methoxy-1,4-benzoquinone + Reduced acceptor + Oxygen <=> 2-Polyprenyl-3-methyl-5-hydroxy-6-methoxy-1,4-benzoquinone + Acceptor + H2O (R08775, EC 1.14.13.-). Catalysed by 3-demethoxyubiquinol 3-hydroxylase: COQ7.
2-Polyprenyl-3-methyl-5-hydroxy-6-methoxy-1,4-benzoquinone <=> Ubiquinone. 2-Polyprenyl-3-methyl-5-hydroxy-6-methoxy-1,4-benzoquinone + S-Adenosyl-L-methionine <=> Ubiquinone + S-Adenosyl-L-homocysteine (R08781, EC 2.1.1.64). Catalysed by polyprenyldihydroxybenzoate methyltransferase / 3-demethylubiquinol 3-O-methyltransferase: COQ3.
2-Polyprenyl-3-methyl-6-methoxy-1,4-benzoquinone <=> 2-Polyprenyl-3-methyl-5-hydroxy-6-methoxy-1,4-benzoquinone. 2-Polyprenyl-3-methyl-6-methoxy-1,4-benzoquinone + NADH + Oxygen <=> 2-Polyprenyl-3-methyl-5-hydroxy-6-methoxy-1,4-benzoquinone + NAD+ + H2O (R13408, EC 1.14.13.253). Catalysed by 3-demethoxyubiquinone 3-hydroxylase (NADH): COQ7.
D-Fructose 6-phosphate <=> D-Fructose 1,6-bisphosphate. ATP + D-Fructose 6-phosphate <=> ADP + D-Fructose 1,6-bisphosphate (R00756, EC 2.7.1.11). Catalysed by 6-phosphofructokinase 1: PFKP (111527004), PFKL (111527319), PFKM (111555286).
D-Fructose 1,6-bisphosphate <=> Glycerone phosphate + D-Glyceraldehyde 3-phosphate (R01068, EC 4.1.2.13). Catalysed by fructose-bisphosphate aldolase, class I: ALDOC (111520813), 111535523, ALDOB (111536264), 113224763.
D-Glyceraldehyde 3-phosphate <=> Glycerone phosphate (R01015, EC 5.3.1.1). Catalysed by triosephosphate isomerase (TIM): TPI1 (111555920).
D-Glyceraldehyde 3-phosphate <=> 3-Phospho-D-glyceroyl phosphate. D-Glyceraldehyde 3-phosphate + Orthophosphate + NAD+ <=> 3-Phospho-D-glyceroyl phosphate + NADH + H+ (R01061, EC 1.2.1.12). Catalysed by glyceraldehyde 3-phosphate dehydrogenase (phosphorylating): 111542161, GAPDH (111555891); glyceraldehyde-3-phosphate dehydrogenase (phosphorylating), spermatogenic: GAPDHS (111529953).
D-Glyceraldehyde 3-phosphate + D-Fructose 6-phosphate <=> D-Erythrose 4-phosphate + D-Xylulose 5-phosphate. D-Fructose 6-phosphate + D-Glyceraldehyde 3-phosphate <=> D-Erythrose 4-phosphate + D-Xylulose 5-phosphate (R01067, EC 2.2.1.1). Catalysed by transketolase: TKT (111524357), TKTL1 (111531301), TKTL2 (111552371).
D-Glyceraldehyde 3-phosphate + Sedoheptulose 7-phosphate <=> D-Xylulose 5-phosphate + D-Ribose 5-phosphate. Sedoheptulose 7-phosphate + D-Glyceraldehyde 3-phosphate <=> D-Ribose 5-phosphate + D-Xylulose 5-phosphate (R01641, EC 2.2.1.1). Catalysed by transketolase: TKT, TKTL1, TKTL2.
D-Ribose 5-phosphate <=> 5-Phospho-alpha-D-ribose 1-diphosphate. ATP + D-Ribose 5-phosphate <=> AMP + 5-Phospho-alpha-D-ribose 1-diphosphate (R01049, EC 2.7.6.1). Catalysed by ribose-phosphate pyrophosphokinase: PRPS2 (111531654), PRPS1 (111536633), PRPS1L1 (111545100), 111548312.
D-Ribose 5-phosphate <=> D-Ribulose 5-phosphate (R01056, EC 5.3.1.6). Catalysed by ribose 5-phosphate isomerase A: 111531069, RPIA (113220521).
D-Glyceraldehyde 3-phosphate + Sedoheptulose 7-phosphate <=> D-Erythrose 4-phosphate + D-Fructose 6-phosphate. Sedoheptulose 7-phosphate + D-Glyceraldehyde 3-phosphate <=> D-Erythrose 4-phosphate + D-Fructose 6-phosphate (R08575, EC 2.2.1.2). Catalysed by transaldolase: TALDO1 (111520577).
D-Fructose 6-phosphate <=> D-Fructose 1,6-bisphosphate. D-Fructose 1,6-bisphosphate + H2O <=> D-Fructose 6-phosphate + Orthophosphate (R00762, EC 3.1.3.11). Catalysed by fructose-1,6-bisphosphatase I: FBP2 (111521689), FBP1 (111521703).
L-2-Aminoadipate <=> 2-Oxoadipate. L-2-Aminoadipate + 2-Oxoglutarate <=> 2-Oxoadipate + L-Glutamate (R01939, EC 2.6.1.39). Catalysed by kynurenine/2-aminoadipate aminotransferase: AADAT (111552456).
2-Oxoadipate <=> Glutaryl-CoA. 2-Oxoadipate + CoA + NAD+ <=> Glutaryl-CoA + CO2 + NADH + H+ (R01933, EC 1.2.1.-). Catalysed by dihydrolipoyl dehydrogenase: DLD; 2-oxoglutarate dehydrogenase E2 component (dihydrolipoamide succinyltransferase): DLST; 2-oxoadipate dehydrogenase E1 component: DHTKD1 (111550054).
Glutaryl-CoA <=> Crotonoyl-CoA. Glutaryl-CoA + Electron-transferring flavoprotein <=> Crotonoyl-CoA + Reduced electron-transferring flavoprotein + CO2 (R02488, EC 1.3.8.6). Catalysed by glutaryl-CoA dehydrogenase: GCDH (111523873).
L-2-Aminoadipate 6-semialdehyde <=> N6-(L-1,3-Dicarboxypropyl)-L-lysine. N6-(L-1,3-Dicarboxypropyl)-L-lysine + NAD+ + H2O <=> L-Glutamate + L-2-Aminoadipate 6-semialdehyde + NADH + H+ (R02313, EC 1.5.1.9). Catalysed by alpha-aminoadipic semialdehyde synthase: 111550222, 113219515.
